One subsystem of AGORA2 Enterococcus faecalis B878, a genome-scale metabolic model of Enterococcus faecalis B878, version 2.01: 11 reactions and 9 genes.

- ATP + NAD+ → ADP + H+ + NADP+ in the cytosol. NAD Kinase (EC 2.7.1.23), encoded by SAY_RS15240.
- dTTP + NAD+ → dTDP + H+ + NADP+ in the cytosol. NAD kinase (dTTP) (EC 2.7.1.23), encoded by SAY_RS15240.
- Hydrogen peroxide + H+ + NADH → 2 H2O + NAD+ in the cytosol. NADH peroxidase, encoded by SAY_RS12100.
- phosphate + N-Ribosylnicotinamide ⇌ H+ + Nicotinamide + alpha-D-Ribose 1-phosphate in the cytosol. Purine-Nucleoside Phosphorylase (EC 2.4.2.-, 2.4.2.1), encoded by (SAY_RS18955 or SAY_RS18960) or SAY_RS18955.
- H2O + Nicotinamide → Nicotinate + Ammonium in the cytosol. nicotinamidase (EC 3.5.1.19), encoded by SAY_RS17775.
- H+ + Nicotinate + 5-Phospho-alpha-D-ribose 1-diphosphate → Nicotinate D-ribonucleotide + Diphosphate in the cytosol. NAPRTase (EC 2.4.2.11), encoded by SAY_RS15035.
- ATP + H+ + Nicotinate D-ribonucleotide → Deamino-NAD+ + Diphosphate in the cytosol. Nicotinate-Nucleotide Adenylyltransferase (EC 2.7.7.1, 2.7.7.18), encoded by 1157366.3.2678_4.peg.
- ATP + Deamino-NAD+ + Ammonium → AMP + H+ + NAD+ + Diphosphate in the cytosol. NAD synthase (nh3) (EC 6.3.1.5, 6.3.5.1), encoded by 1157366.3.2397.peg.
- 5,6-Dimethylbenzimidazole + Nicotinate D-ribonucleotide → N1-(5-Phospho-alpha-D-ribosyl)-5,6-dimethylbenzimidazole + H+ + Nicotinate in the cytosol. Nicotinate-nucleotide dimethylbenzimidazole phosphoribosyltransferase (EC 2.4.2.21), no gene assigned.
- H+ + Nicotinate + alpha-D-Ribose 1-phosphate ⇌ Nicotinate D-ribonucleoside + phosphate in the cytosol. nucleotide phosphatase (EC 2.4.2.1), encoded by SAY_RS18955 or SAY_RS18960.
- H2O + Nicotinate D-ribonucleotide → Nicotinate D-ribonucleoside + phosphate in the cytosol. Nicotinate D-Ribonucleotide Phosphohydrolase (EC 3.1.3.-, 3.1.3.5), encoded by SAY_RS18580.

Subsystem: NAD metabolism